One subsystem of RA9 (SystemsBioinformatics/pub-data), a genome-scale metabolic model of Pseudomonas putida KT2440: 3 reactions and 3 genes.

- 4 H+ + uroporphyrinogen-III → 4 CO2 + coproporphyrinogen III in the system. uroporphyrinogen decarboxylase;uroporphyrinogen-III decarboxylase;uroporphyrinogen III decarboxylase (EC 4.1.1.37), encoded by PP_5074.
- coproporphyrinogen III + 2 S-adenosyl-L-methionine → 2 CO2 + 2 5'-deoxyadenosine + 2 L-methionine + protoporphyrinogen IX in the system. coproporphyrinogen III dehydrogenase;coproporphyrinogen dehydrogenase (EC 1.3.98.3), encoded by PP_4264.
- ATP + Mg2+ + protoporphyrin IX + H2O → ADP + Mg-protoporphyrin + 3 H+ + phosphate in the system. magnesium chelatase (EC 6.6.1.1), encoded by PP_3506.

Genes: PP_5074, PP_4264, PP_3506

Subsystem: 3,8-divinyl-chlorophyllide a biosynthesis II (anaerobic)